Aminobenzoate degradation in Chlamydia pneumoniae J138
Subsystem of 138677.3 (emmamglass/Bacterial_Pathogens_GENRE_Database), a genome-scale metabolic model of Chlamydia pneumoniae J138. It holds 3 reactions and 4 genes.
The model file names no subsystems; reactions are grouped by the subsystem or pathway that their identifiers have in BiGG, VMH, KEGG or MetaCyc, so a group may be only a fragment of its pathway.
Gene identifiers with a prefix, such as pstg:E8M01_18255, appear to be sequence matches in KEGG and can belong to other species.

1. vanillin:NAD oxidoreductase (rxn03969_c), EC 1.2.1.67
   H2O + NAD + Vanillin <-> NADH + 2 H+ + Vanillate  (cytosol)
   Genes: pstg:E8M01_18255

2. 4-Hydroxybenzoate Carboxy-Lyase (Phenol-Forming) (rxn00921_c), EC 4.1.1.61
   4-Hydroxybenzoate + H+ -> Phenol + CO2  (cytosol)
   Genes: cpn:CPn0264 or cpn:CPn0328

3. Acylamide aminohydrolase (rxn03869_c), EC 3.5.1.4
   Benzamide + H2O -> Benzoate + NH3  (cytosol)
   Genes: lagg:B0E33_10030

Genes: pstg:E8M01_18255, cpn:CPn0264, cpn:CPn0328, lagg:B0E33_10030